One subsystem of Model Exported from COBRA Toolbox (emilpaulitz/PCM), a genome-scale metabolic model of an organism or community that the file does not name: 17 reactions and 5 genes.

1. N-[(R)-4'-phosphopantothenoyl]-L-cysteine carboxy-lyase
   (R)-4'-Phosphopantothenoyl-L-cysteine => Pantetheine 4'-phosphate + CO2, carbon dioxide  (chloroplast)
   Note: Evidence and GPR from Uniprot or BRENDA

2. ATP:pantetheine-4'-phosphate adenylyltransferase
   Adenosine 5-triphosphate + H+, proton + Pantetheine 4'-phosphate => Diphosphate, Pyrophosphate + Dephospho-CoA  (chloroplast)
   Note: Evidence and GPR from Uniprot or BRENDA

3. pyruvate:pyruvate acetaldehydetransferase (decarboxylating);, EC 2.2.1.6
   2 Pyruvate + H+, proton => 2-Acetolactate + CO2, carbon dioxide  (chloroplast)
   Genes: ATAre_1_3G43800

4. (R)-2,3-dihydroxy-3-methylbutanoate:NADP+ oxidoreductase (isomerizing) (reversible), EC 1.1.1.86
   NADPH + H+, proton + 2-Acetolactate => NADP+ + (R)-2,3-dihydroxy-3-methylbutanoate  (chloroplast)
   Genes: ATAre_1_3G53410

5. (R)-2,3-dihydroxy-3-methylbutanoate:NADP+ oxidoreductase (isomerizing), EC 1.1.1.86
   NADP+ + (R)-2,3-dihydroxy-3-methylbutanoate => NADPH + H+, proton + 2-Acetolactate  (chloroplast)
   Genes: ATAre_1_3G53410

6. 3-ureidopropanoate amidohydrolase
   H2O, water + H+, proton + 3-Ureidopropionate => beta-Alanine + CO2, carbon dioxide + Ammonia  (chloroplast)
   Note: Evidence and GPR from Uniprot or BRENDA

7. (R)-pantoate:beta-alanine ligase (AMP-forming)
   Adenosine 5-triphosphate + beta-Alanine + (R)-Pantoate => Adenosine 5-monophosphate + Diphosphate, Pyrophosphate + H+, proton + Pantothenate  (chloroplast)
   Note: Evidence and GPR from Uniprot or BRENDA

8. 5,6-Dihydrouracil:NADP+ oxidoreductase (reversible)
   NADPH + H+, proton + Uracil => NADP+ + 5,6-Dihydrouracil  (chloroplast)
   Genes: ATAre_1_3G26850

9. 5,6-Dihydrouracil:NADP+ oxidoreductase
   NADP+ + 5,6-Dihydrouracil => NADPH + H+, proton + Uracil  (chloroplast)
   Genes: ATAre_1_3G26850

10. 5,6-dihydrouracil amidohydrolase
   H2O, water + 5,6-Dihydrouracil => 3-Ureidopropionate  (chloroplast)
   Note: Evidence and GPR from Uniprot or BRENDA

11. 5,6-dihydrouracil amidohydrolase (reversible)
   3-Ureidopropionate => H2O, water + 5,6-Dihydrouracil  (chloroplast)
   Note: Evidence and GPR from Uniprot or BRENDA

12. (R)-2,3-Dihydroxy-3-methylbutanoate hydro-lyase (reversible), EC 4.2.1.9
   H2O, water + 3-Methyl-2-oxobutanoate => (R)-2,3-dihydroxy-3-methylbutanoate  (chloroplast)
   Genes: ATAre_1_3G32980

13. (R)-2,3-Dihydroxy-3-methylbutanoate hydro-lyase, EC 4.2.1.9
   (R)-2,3-dihydroxy-3-methylbutanoate => H2O, water + 3-Methyl-2-oxobutanoate  (chloroplast)
   Genes: ATAre_1_3G32980

14. L-Valine:2-oxoglutarate aminotransferase (reversible), EC 2.6.1.42
   Glutamate + 3-Methyl-2-oxobutanoate => alpha-Ketoglutarate, 2-Oxoglutarate + L-Valine  (chloroplast)
   Genes: ATAre_1_3G44870

15. L-Valine:2-oxoglutarate aminotransferase, EC 2.6.1.42
   alpha-Ketoglutarate, 2-Oxoglutarate + L-Valine => Glutamate + 3-Methyl-2-oxobutanoate  (chloroplast)
   Genes: ATAre_1_3G44870

16. (S)-2-Acetolactate pyruvate-lyase (carboxylating), EC 2.2.1.6
   ThPP, Thiamine pyrophosphate + 2-Acetolactate => Pyruvate + 2-(alpha-Hydroxyethyl)thiamine diphosphate  (chloroplast)
   Genes: ATAre_1_3G43800

17. (S)-2-Acetolactate pyruvate-lyase (carboxylating) (reversible), EC 2.2.1.6
   Pyruvate + 2-(alpha-Hydroxyethyl)thiamine diphosphate => ThPP, Thiamine pyrophosphate + 2-Acetolactate  (chloroplast)
   Genes: ATAre_1_3G43800

Genes: ATAre_1_3G43800, ATAre_1_3G26850, ATAre_1_3G44870, ATAre_1_3G53410, ATAre_1_3G32980

Subsystem: Pantothenate and CoA biosynthesis